Glyoxylate and dicarboxylate metabolism in Escherichia coli O111:H- (strain 11128 / EHEC)
Subsystem of Path2Models BMID000000141459, a genome-scale metabolic model of Escherichia coli O111:H- (strain 11128 / EHEC). It holds 39 reactions and 73 genes.
The model assigns no subsystems; reactions are grouped by the KEGG pathway of their KEGG reaction, so a group may be only a fragment of its pathway. Arrows are two-way because the pipeline did not curate directions.

1. isocitrate hydro-lyase (cis-aconitate-forming) (MNXR30609_i), EC 4.2.1.3
   H2O + cis-aconitate(3-) <=> isocitrate(3-)  (intracellular)
   Genes: ECO111_0119 or ECO111_0782 or ECO111_1657

2. isocitrate glyoxylate-lyase (succinate-forming) (MNXR31733_i), EC 4.1.3.1
   isocitrate(3-) <=> succinate(2-) + glyoxylate  (intracellular)
   Genes: ECO111_4827

3. acetyl-CoA:glyoxylate C-acetyltransferase (thioester-hydrolysing, carboxymethyl-forming) (MNXR3388_i), EC 2.3.3.9, 4.1.3.2
   H2O + acetyl-CoA(4-) + glyoxylate <=> H(+) + CoA + (S)-malate  (intracellular)
   Genes: ECO111_3797 or ECO111_4826 or MetaCyc_GJCW_3930_MONOMER or MetaCyc_GJCW_5015_MONOMER

4. (S)-malate:NAD+ oxidoreductase (MNXR3464_i), EC 1.1.1.299, 1.1.1.37, 1.1.1.38
   H(+) + NADH(2-) + oxaloacetate <=> NAD(+) + (S)-malate  (intracellular)
   Genes: ECO111_4056

5. (S)-Malate:CoA ligase (ADP-forming) (MNXR9750_i), EC 6.2.1.9
   CoA + ATP + (S)-malate <=> (S)-malyl-CoA + ADP + phosphate  (intracellular)
   Genes: MetaCyc_GJCW_765_MONOMER

6. (3S)-3-carboxy-3-hydroxypropanoyl-CoA glyoxylate-lyase (acetyl-CoA-forming) (MNXR7109_i), EC 4.1.3.24
   acetyl-CoA(4-) + glyoxylate <=> (S)-malyl-CoA  (intracellular)

7. D-Glycerate:NAD+ 2-oxidoreductase (MNXR2769_i), EC 1.1.1.26, 1.1.1.29, 1.1.1.79, 1.1.1.81
   H(+) + NADH(2-) + 3-hydroxypyruvate <=> D-glycerate + NAD(+)  (intracellular)
   Genes: ECO111_1310

8. ATP:(R)-glycerate 3-phosphotransferase (MNXR2756_i), EC 2.7.1.31
   H(+) + 3-phospho-D-glycerate + ADP <=> D-glycerate + ATP  (intracellular)
   Genes: ECO111_0546 or ECO111_3946 or MetaCyc_GJCW_558_MONOMER or MetaCyc_GJCW_4084_MONOMER

9. D-Glycerate:NADP+ 2-oxidoreductase (MNXR3016_i), EC 1.1.1.79, 1.1.1.81, 1.1.1.92
   H(+) + 3-hydroxypyruvate + NADPH <=> D-glycerate + NADP(+)  (intracellular)
   Genes: ECO111_1310 or MetaCyc_GJCW_4527_MONOMER

10. (R)-Glycerate:NAD+ oxidoreductase (MNXR5147_i), EC 1.1.1.-, 1.1.1.60
   H(+) + NADH(2-) + 2-hydroxy-3-oxopropanoate <=> D-glycerate + NAD(+)  (intracellular)
   Genes: ECO111_0542 or ECO111_3947 or MetaCyc_GJCW_4085_MONOMER

11. (R)-Glycerate:NADP+ oxidoreductase (MNXR6034_i), EC 1.1.1.60
   H(+) + 2-hydroxy-3-oxopropanoate + NADPH <=> D-glycerate + NADP(+)  (intracellular)
   Genes: ECO111_0542 or ECO111_3947 or MetaCyc_GJCW_4085_MONOMER

12. glycolate:NADP+ oxidoreductase (MNXR2760_i), EC 1.1.1.26, 1.1.1.79
   H(+) + NADPH + glyoxylate <=> glycolate + NADP(+)  (intracellular)
   Genes: ECO111_1310 or ECO111_3799 or ECO111_3800 or ECO111_3801

13. Glycolate:oxygen 2-oxidoreductase (MNXR2764_i), EC 1.1.3.-, 1.1.3.15
   hydrogen peroxide + glyoxylate <=> glycolate + dioxygen  (intracellular)
   Genes: ECO111_3799 or ECO111_3800 or ECO111_3801 or ECO111_1310 or MetaCyc_GJCW_3934_MONOMER

14. 2-Phosphoglycolate phosphohydrolase (MNXR4193_i), EC 3.1.3.18
   H2O + 2-phosphonatoglycolate(3-) <=> glycolate + phosphate  (intracellular)
   Genes: ECO111_4194 or MetaCyc_GJCW_4344_MONOMER

15. Glycolate:NAD+ oxidoreductase (MNXR2759_i), EC 1.1.1.26, 1.1.1.29, 1.1.1.79
   H(+) + NADH(2-) + glyoxylate <=> glycolate + NAD(+)  (intracellular)
   Genes: ECO111_1310 or ECO111_3799 or ECO111_3800 or ECO111_3801

16. glycolate:acceptor 2-oxidoreductase (MNXR56637_i), EC 1.1.99.14
   AH2 + glyoxylate <=> glycolate + an oxidized electron acceptor  (intracellular)
   Genes: ECO111_1310 or ECO111_3799 or ECO111_3800 or ECO111_3801 or MetaCyc_GJCW_3932_MONOMER or MetaCyc_GJCW_3934_MONOMER

17. Formate:NAD+ oxidoreductase (MNXR2200_i), EC 1.2.1.2
   formate + NAD(+) <=> NADH(2-) + CO(2)  (intracellular)
   Genes: ECO111_1864 or ECO111_1865 or ECO111_1866 or ECO111_4715 or ECO111_4716 or ECO111_4717 or ECO111_4955 or MetaCyc_GJCW_3559_MONOMER

18. oxalyl-CoA carboxy-lyase (formyl-CoA-forming) (MNXR5981_i), EC 4.1.1.8
   H(+) + oxalyl-CoA(5-) <=> CO(2) + formyl-CoA(4-)  (intracellular)
   Genes: ECO111_3109

19. glyoxylate carboxy-lyase (dimerizing; tartronate-semialdehyde-forming) (MNXR2736_i), EC 4.1.1.47
   H(+) + 2 glyoxylate <=> CO(2) + 2-hydroxy-3-oxopropanoate  (intracellular)
   Genes: ECO111_0540 or MetaCyc_GJCW_552_MONOMER

20. hydroxypyruvate aldose-ketose-isomerase (MNXR3014_i), EC 5.3.1.22
   3-hydroxypyruvate <=> 2-hydroxy-3-oxopropanoate  (intracellular)
   Genes: ECO111_0541 or MetaCyc_GJCW_553_MONOMER

21. glycine synthase (MNXR2758_i), EC 1.4.4.2, 1.8.1.4, 2.1.2.10
   glycine + (6S)-5,6,7,8-tetrahydrofolate + NAD(+) <=> NADH(2-) + CO(2) + NH4(+) + (6R)-5,10-methylenetetrahydrofolate  (intracellular)
   Genes: ECO111_3642 or ECO111_3643 or MetaCyc_GJCW_3769_MONOMER

22. 5,10-Methylenetetrahydrofolate:glycine hydroxymethyltransferase (MNXR2619_i), EC 2.1.2.1
   (6R)-5,10-methylenetetrahydrofolate + H2O + glycine <=> L-serine + (6S)-5,6,7,8-tetrahydrofolate  (intracellular)
   Genes: ECO111_3277 or ECO111_3643 or MetaCyc_GJCW_3381_MONOMER

23. L-Serine:glyoxylate aminotransferase (MNXR5465_i), EC 2.6.1.45
   L-serine + glyoxylate <=> glycine + 3-hydroxypyruvate  (intracellular)
   Genes: ECO111_3277

24. 10-Formyltetrahydrofolate amidohydrolase (MNXR2317_i), EC 3.5.1.10
   H2O + 10-formyltetrahydrofolate(2-) <=> H(+) + formate + (6S)-5,6,7,8-tetrahydrofolate  (intracellular)
   Genes: ECO111_1560 or MetaCyc_GJCW_1610_MONOMER

25. 1,2-Ethanediol:NAD+ oxidoreductase (MNXR14888_i), EC 1.1.1.77
   H(+) + NADH(2-) + glycolaldehyde <=> ethylene glycol + NAD(+)  (intracellular)
   Genes: ECO111_3524

26. meso-tartrate:NAD+ oxidoreductase (MNXR7120_i), EC 1.1.1.93, 1.3.1.7
   H(+) + NADH(2-) + 2-hydroxy-3-oxosuccinate(2-) <=> (2R,3S)-tartrate + NAD(+)  (intracellular)
   Genes: ECO111_2306

27. R06180 (MNXR16467_i), EC 1.1.1.93
   H(+) + NADH(2-) + 2-hydroxy-3-oxosuccinate(2-) <=> NAD(+) + L-tartrate  (intracellular)
   Genes: ECO111_2306

28. (R,R)-tartrate hydro-lyase (oxaloacetate-forming) (MNXR4981_i), EC 4.2.1.32, 4.2.1.81
   H2O + oxaloacetate <=> L-tartrate  (intracellular)
   Genes: ECO111_3884 or ECO111_3885 or MetaCyc_GJCW_4019_MONOMER or MetaCyc_GJCW_4020_MONOMER

29. L-Glutamate:ammonia ligase (ADP-forming) (MNXR32767_i), EC 6.3.1.2
   H(+) + L-glutamine zwitterion + ADP + phosphate <=> NH4(+) + ATP + L-glutamate  (intracellular)
   Genes: ECO111_4690 or ECO111_0520 or ECO111_1920 or MetaCyc_GJCW_4864_MONOMER

30. L-glutamate:ferredoxin oxidoreductase (transaminating) (MNXR35431_i), EC 1.4.7.1
   2 H(+) + 2 reduced ferredoxin + 2-oxoglutarate + L-glutamine zwitterion <=> 2 oxidized ferredoxin + 2 L-glutamate  (intracellular)
   Genes: MetaCyc_GJCW_4179_MONOMER

31. hydrogen-peroxide:hydrogen-peroxide oxidoreductase (MNXR1045_i), EC 1.11.1.21, 1.11.1.6
   2 H2O + dioxygen <=> 2 hydrogen peroxide  (intracellular)
   Genes: ECO111_2243 or MetaCyc_GJCW_5852_MONOMER or MetaCyc_GJCW_4942_MONOMER

32. D-Ribulose 1,5-bisphosphate oxygenase (MNXR13127_i), EC 4.1.1.-, 4.1.1.39
   2 H(+) + 3-phospho-D-glycerate + 2-phosphonatoglycolate(3-) <=> D-ribulose 1,5-bisphosphate(4-) + dioxygen  (intracellular)
   Genes: ECO111_3829 or ECO111_4658

33. Glyoxylate:NADP+ oxidoreductase (CoA-oxalylating) (MNXR5790_i), EC 1.2.1.17
   H(+) + NADPH + oxalyl-CoA(5-) <=> CoA + NADP(+) + glyoxylate  (intracellular)

34. 4-hydroxy-2-oxoglutarate glyoxylate-lyase (pyruvate-forming) (MNXR1487_i), EC 4.1.1.3, 4.1.2.14, 4.1.3.16
   pyruvate + glyoxylate <=> 4-hydroxy-2-oxoglutarate(2-)  (intracellular)
   Genes: ECO111_2358

35. citrate hydro-lyase (cis-aconitate-forming) (MNXR443_i), EC 4.2.1.3, 4.2.1.4
   H2O + cis-aconitate(3-) <=> citrate  (intracellular)
   Genes: ECO111_0119 or ECO111_0782 or ECO111_1657 or MetaCyc_GJCW_120_MONOMER or MetaCyc_GJCW_1708_MONOMER

36. acetyl-CoA:oxaloacetate C-acetyltransferase (thioester-hydrolysing) (MNXR1298_i), EC 2.3.3.1, 2.3.3.3, 4.1.3.7
   H2O + acetyl-CoA(4-) + oxaloacetate <=> H(+) + CoA + citrate  (intracellular)
   Genes: ECO111_0737 or ECO111_0646 or ECO111_0647 or ECO111_0648 or MetaCyc_GJCW_758_MONOMER

37. Acetyl-CoA:acetyl-CoA C-acetyltransferase (MNXR341_i), EC 2.3.1.16, 2.3.1.9
   CoA + acetoacetyl-CoA(4-) <=> 2 acetyl-CoA(4-)  (intracellular)
   Genes: ECO111_3573

38. (R)-Methylmalonyl-CoA CoA-carbonylmutase (MNXR3604_i), EC 5.4.99.2
   succinyl-CoA(5-) <=> (R)-methylmalonyl-CoA(5-)  (intracellular)
   Genes: ECO111_3653

39. (3R)-3-Hydroxybutanoyl-CoA hydro-lyase (MNXR154_i), EC 1.1.1.36, 4.2.1.55
   H2O + crotonoyl-CoA(4-) <=> (R)-3-hydroxybutanoyl-CoA(4-)  (intracellular)
   Genes: MetaCyc_GJCW_1841_MONOMER